Exchange and demand reactions in Campylobacter fetus subsp testudinum 03 427
Subsystem of EMBL GEMs Campylobacter fetus subsp testudinum 03 427, a genome-scale metabolic model of Campylobacter fetus subsp testudinum 03 427. It holds 113 reactions.

Boundary reactions, extracellular space, both ways: H2O; H+; 2-Phosphoglycolate; L-Leucine; 4-Hydroxy-benzyl alcohol; 4-Hydroxybenzoate; L-Alanine; Chloride; L-alanine-D-glutamate-meso-2,6-diaminoheptanedioate-D-alanine; Acetaldehyde; Acetate; N-Acetylneuraminate; Phosphate; Ammonium; Adenine; 2-Oxoglutarate; L-Malate; L-Asparagine; D-Alanine; L-Glutamine; L-Serine; L-Threonine; Cys-Gly; N-Acetyl-D-glucosamine(anhydrous)N-Acetylmuramic acid; Fe3+; L-Lysine; L-Aspartate; Potassium; L-Proline; Methanol; Butanesulfonate; Butyrate (n-C4:0); Benzoate; Calcium; Magnesium; Mn2+; Co2+; Zinc; Succinate; Formate; CO2; P-Cresol; Cu2+; Cu+; O2; L-Cystathionine; L-Glutamate; Dodecanoate (n-C12:0); 2-Dehydro-3-deoxy-D-gluconate; D-Galacturonate; Hexadecanoate (n-C16:0); Hexadecenoate (n-C16:1); Octadecanoate (n-C18:0); Octadecenoate (n-C18:1); Tetradecanoate (n-C14:0); Ethanesulfonate; Ethanol; H2; Fe2+; Enterochelin; Fe-enterobactin; L-Fucose; Fumarate; D-Glucose 1-phosphate; D-Galactose; D-Glucuronate; D-Glyceraldehyde; Glycine betaine; Glycerol; 4-Amino-4-deoxy-L-arabinose modified core oligosaccharide lipid A (G. metallireducens, variant 1); Guanine; Hydrogen sulfide; Protoheme; 4-Hydroxyphenylacetate; Hypoxanthine; Isocitrate; L-Isoleucine; Isethionic acid; KDO(2)-lipid IV(A); L-alanine-L-glutamate; KDO(2)-lipid (A); L-Lactate; L-Methionine; Molybdate; Methanesulfonate; Nitrous oxide; Nitrogen; NMN; Nitrite; Nitrate; Oxaloacetate; Orotate; Phenylacetic acid; Propionate (n-C3:0); Putrescine; Pyruvate; Sulfate; L-Valine; Spermidine; Salmochelin-S4-Fe-III; Salmochelin-S4; Sulfite; Sulfur; Thymidine; Toluene; Thiosulfate; Tetradecenoate (n-C14:1); Uracil.

Boundary reactions, cytosol, leaves the system: 2-Octaprenyl-6-hydroxyphenol; 4-Hydroxy-benzyl alcohol; 5'-deoxyribose; Bis-molybdopterin guanine dinucleotide; 4-hydroxy-5-methyl-3(2H)-furanone.